KBase model GCF_000163895.2: One carbon pool by folate
Organism: Filifactor alocis ATCC 35896
7 reactions and 5 genes.
The model file names no subsystems; reactions are grouped by the subsystem or pathway that their identifiers have in BiGG, VMH, KEGG or MetaCyc, so a group may be only a fragment of its pathway.

reaction | equation | compartment | EC | gene rule | PMID
rxn00907_c0: 5,10-methylenetetrahydrofolate:NADP+ oxidoreductase | NADP + 5-10-Methylenetetrahydrofolate <-> NADPH + 5-10-Methenyltetrahydrofolate | cytosol | 1.5.1.5 | HMPREF0389_RS00120 | -
rxn01211_c0: 5,10-Methenyltetrahydrofolate 5-hydrolase(decyclizing) | H2O + 5-10-Methenyltetrahydrofolate <-> H+ + 10-Formyltetrahydrofolate | cytosol | 3.5.4.9 | HMPREF0389_RS03610 or HMPREF0389_RS00120 | -
rxn00690_c0: Formate:tetrahydrofolate ligase (ADP-forming) | ATP + Formate + Tetrahydrofolate <-> ADP + Phosphate + 10-Formyltetrahydrofolate | cytosol | 6.3.4.3 | HMPREF0389_RS03610 | -
rxn01654_c0: 5-Formiminotetrahydrofolate ammonia-lyase (cyclizing) | NH3 + 5-10-Methenyltetrahydrofolate -> 2 H+ + 5-Formiminotetrahydrofolate | cytosol | 4.3.1.4 | HMPREF0389_RS03600 | -
rxn01653_c0: 5-Formyltetrahydrofolate cyclo-ligase (ADP-forming) | ATP + 5-Formyltetrahydrofolate -> ADP + Phosphate + 5-10-Methenyltetrahydrofolate | cytosol | 6.3.3.2 | HMPREF0389_RS00545 | -
rxn00686_c0: 5,6,7,8-Tetrahydrofolate:NADP+ oxidoreductase | NADP + Tetrahydrofolate <-> NADPH + H+ + Dihydrofolate | cytosol | 1.5.1.3 | HMPREF0389_RS07865 | -
rxn01602_c0: Dihydrofolate:NADP+ oxidoreductase | NADP + Dihydrofolate <-> NADPH + H+ + Folate | cytosol | 1.5.1.3 | HMPREF0389_RS07865 | -

Genes: HMPREF0389_RS00120, HMPREF0389_RS03610, HMPREF0389_RS03600, HMPREF0389_RS00545, HMPREF0389_RS07865